Vitamin B2 metabolism in Acinetobacter baumannii AB 1595 8
Subsystem of AGORA2 Acinetobacter baumannii AB 1595 8, a genome-scale metabolic model of Acinetobacter baumannii AB 1595 8, version 2.01. It holds 13 reactions and 12 genes.

1. 3,4-Dihydroxy-2-butanone-4-phosphate synthase (DB4PS), EC 4.1.99.12
   D-ribulose 5-phosphate(2-) -> 3,4-dihydroxy-2-butanone 4-phosphate + Formate + proton  (cytosol)
   Genes: 1221248.3."1336_6.peg or 1221248.3.1519_6".peg

2. riboflavin synthase (RBFSa), EC 2.5.1.9
   4-(1-D-Ribitylamino)-5-aminouracil + 3,4-dihydroxy-2-butanone 4-phosphate -> 6,7-Dimethyl-8-(1-D-ribityl)lumazine + 2 Water + hydrogenphosphate  (cytosol)
   Genes: 1221248.3.1335_8.peg

3. riboflavin synthase (RBFSb), EC 2.5.1.9
   2 6,7-Dimethyl-8-(1-D-ribityl)lumazine -> 4-(1-D-Ribitylamino)-5-aminouracil + Riboflavin  (cytosol)
   Genes: 1221248.3.745_10.peg

4. Riboflavin Kinase (RBFK), EC 2.7.1.26
   ATP + Riboflavin -> ADP + FMN + proton  (cytosol)
   Genes: 1221248.3.2557_17_19.peg

5. FMN Adenylyltransferase (FMNAT), EC 2.7.7.2
   ATP + FMN + proton -> Flavin adenine dinucleotide oxidized + Diphosphate  (cytosol)
   Genes: 1221248.3.2557_17_19.peg

6. FMN reductase (FMNRx), EC 1.5.1.29
   FMN + proton + Nicotinamide adenine dinucleotide - reduced -> Reduced FMN + Nicotinamide adenine dinucleotide  (cytosol)
   Genes: B744_RS0117570

7. diaminohydroxyphosphoribosylaminopryrimidine deaminase (25drapp) (DHPPDA2), EC 3.5.4.26
   2,5-Diamino-6-(ribosylamino)-4-(3H)-pyrimidinone 5-phosphate + Water + proton -> 5-Amino-6-(5-phosphoribosylamino)uracil + Ammonium  (cytosol)
   Genes: 1221248.3.747_2_5.peg

8. 5-amino-6-(5-phosphoribosylamino)uracil reductase (APRAUR), EC 1.1.1.193
   5-Amino-6-(5-phosphoribosylamino)uracil + proton + Nicotinamide adenine dinucleotide phosphate - reduced -> 5-Amino-6-(5-phosphoribitylamino)uracil + Nicotinamide adenine dinucleotide phosphate  (cytosol)
   Genes: 1221248.3.747_2_5.peg

9. pyrimidine phosphatase (PMDPHT), EC 3.1.3.-
   5-Amino-6-(5-phosphoribitylamino)uracil + Water -> 4-(1-D-Ribitylamino)-5-aminouracil + hydrogenphosphate  (cytosol)

10. GTP cyclohydrolase II (GTPCII), EC 3.5.4.25
   GTP + 3 Water -> 2,5-Diamino-6-hydroxy-4-(5-phosphoribosylamino)-pyrimidine + Formate + 2 proton + Diphosphate  (cytosol)
   Genes: 1221248.3."1336_6.peg or 1221248.3.2478".peg

11. diaminohydroxyphosphoribosylaminopyrimidine deaminase (DHPPDA), EC 3.5.4.26
   2,5-Diamino-6-hydroxy-4-(5-phosphoribosylamino)-pyrimidine + Water + proton -> 5-Amino-6-(5-phosphoribosylamino)uracil + Ammonium  (cytosol)
   Genes: B744_RS0103910 and B744_RS0103910

12. GTP diphosphokinase (GTPDPK), EC 2.7.6.5
   ATP + GTP -> AMP + Guanosine 3-diphosphate 5-triphosphate + proton  (cytosol)
   Genes: B744_RS0118870 or B744_RS0105240

13. 5-Nucleotidase (dTMP) (NTD5_a), EC 3.1.3.35, 3.1.3.5, 3.1.3.89
   Water + NMN -> hydrogenphosphate + N-Ribosylnicotinamide  (cytosol)
   Genes: B744_RS0101665

Genes: 1221248.3.747_2_5.peg, 1221248.3."1336_6.peg, 1221248.3.1519_6".peg, B744_RS0103910, 1221248.3.2557_17_19.peg, B744_RS0117570, 1221248.3.2478".peg, B744_RS0118870, B744_RS0105240, B744_RS0101665, 1221248.3.1335_8.peg, 1221248.3.745_10.peg